Transport in Homo sapiens (part 3 of 11)
Subsystem of Generic genome-scale metabolic model of Homo sapiens (vttresearch/Comp2GPR), a genome-scale metabolic model of Homo sapiens. It holds 1737 reactions and 338 genes.
The model file names no subsystems; reactions are grouped by the subsystem or pathway that their identifiers have in BiGG, VMH, KEGG or MetaCyc, so a group may be only a fragment of its pathway.

- glutathionyl-leukotriene C4 [cytosol] + HCO3- [cytosol] + prostaglandin E1 [extracellular] ⇌ glutathionyl-leukotriene C4 [extracellular] + HCO3- [extracellular] + prostaglandin E1 [cytosol]. transport of glutathionyl-leukotriene C4 (cytosol to extracellular), encoded by SLCO1B1. PMID 14579113, 11076396. MetaNetX MNXR106181.
- glutathionyl-leukotriene C4 [cytosol] + HCO3- [cytosol] + prostaglandin E3 [extracellular] ⇌ glutathionyl-leukotriene C4 [extracellular] + HCO3- [extracellular] + prostaglandin E3 [cytosol]. transport of glutathionyl-leukotriene C4 (cytosol to extracellular), encoded by SLCO1B1. PMID 14579113, 11076396. MetaNetX MNXR106184.
- glutathionyl-leukotriene C4 [cytosol] + HCO3- [cytosol] + prostaglandin F1alpha [extracellular] ⇌ glutathionyl-leukotriene C4 [extracellular] + HCO3- [extracellular] + prostaglandin F1alpha [cytosol]. transport of glutathionyl-leukotriene C4 (cytosol to extracellular), encoded by SLCO1B1. PMID 14579113, 11076396. MetaNetX MNXR106187.
- glutathionyl-leukotriene C4 [cytosol] + HCO3- [cytosol] + prostaglandin F2alpha [extracellular] ⇌ glutathionyl-leukotriene C4 [extracellular] + HCO3- [extracellular] + prostaglandin F2alpha [cytosol]. transport of glutathionyl-leukotriene C4 (cytosol to extracellular), encoded by SLCO1B1. PMID 14579113, 11076396. MetaNetX MNXR106190.
- glutathionyl-leukotriene C4 [cytosol] + HCO3- [cytosol] + prostaglandin F2beta [extracellular] ⇌ glutathionyl-leukotriene C4 [extracellular] + HCO3- [extracellular] + prostaglandin F2beta [cytosol]. transport of glutathionyl-leukotriene C4 (cytosol to extracellular), encoded by SLCO1B1. PMID 14579113, 11076396. MetaNetX MNXR106193.
- glutathionyl-leukotriene C4 [cytosol] + HCO3- [cytosol] + prostaglandin G2 [extracellular] ⇌ glutathionyl-leukotriene C4 [extracellular] + HCO3- [extracellular] + prostaglandin G2 [cytosol]. transport of glutathionyl-leukotriene C4 (cytosol to extracellular), encoded by SLCO1B1. PMID 14579113, 11076396. MetaNetX MNXR106196.
- glutathionyl-leukotriene C4 [cytosol] + HCO3- [cytosol] + prostaglandin H2 [extracellular] ⇌ glutathionyl-leukotriene C4 [extracellular] + HCO3- [extracellular] + prostaglandin H2 [cytosol]. transport of glutathionyl-leukotriene C4 (cytosol to extracellular), encoded by SLCO1B1. PMID 14579113, 11076396. MetaNetX MNXR106199.
- glutathionyl-leukotriene C4 [cytosol] + HCO3- [cytosol] + prostaglandin I2 [extracellular] ⇌ glutathionyl-leukotriene C4 [extracellular] + HCO3- [extracellular] + prostaglandin I2 [cytosol]. transport of glutathionyl-leukotriene C4 (cytosol to extracellular), encoded by SLCO1B1. PMID 14579113, 11076396. MetaNetX MNXR106202.
- HCO3- [cytosol] + LTD4 [extracellular] + S-glutathionyl-2-4-dinitrobenzene [cytosol] ⇌ HCO3- [extracellular] + LTD4 [cytosol] + S-glutathionyl-2-4-dinitrobenzene [extracellular]. transport of LTD4 (cytosol to extracellular), encoded by SLCO1B1. PMID 14579113, 11076396. MetaNetX MNXR106131.
- HCO3- [cytosol] + LTD4 [extracellular] + S-glutathionyl-ethacrynic acid [cytosol] ⇌ HCO3- [extracellular] + LTD4 [cytosol] + S-glutathionyl-ethacrynic acid [extracellular]. transport of LTD4 and S-glutathionyl-ethacrynic acid (cytosol to extracellular), encoded by SLCO1B1. PMID 14579113, 11076396. MetaNetX MNXR106132.
- HCO3- [cytosol] + S-glutathionyl-2-4-dinitrobenzene [cytosol] + thromboxane B2 [extracellular] ⇌ HCO3- [extracellular] + S-glutathionyl-2-4-dinitrobenzene [extracellular] + thromboxane B2 [cytosol]. transport of S-glutathionyl-2-4-dinitrobenzene (cytosol to extracellular), encoded by SLCO1B1. PMID 14579113, 11076396. MetaNetX MNXR106137.
- HCO3- [cytosol] + S-glutathionyl-ethacrynic acid [cytosol] + thromboxane B2 [extracellular] ⇌ HCO3- [extracellular] + S-glutathionyl-ethacrynic acid [extracellular] + thromboxane B2 [cytosol]. transport of S-glutathionyl-ethacrynic acid (cytosol to extracellular), encoded by SLCO1B1. PMID 14579113, 11076396. MetaNetX MNXR106138.
- HCO3- [cytosol] + leukotriene A4 [extracellular] + S-glutathionyl-2-4-dinitrobenzene [cytosol] ⇌ HCO3- [extracellular] + leukotriene A4 [cytosol] + S-glutathionyl-2-4-dinitrobenzene [extracellular]. transport of leukotriene A4 (cytosol to extracellular), encoded by SLCO1B1. PMID 14579113, 11076396. MetaNetX MNXR106140.
- HCO3- [cytosol] + leukotriene A4 [extracellular] + S-glutathionyl-ethacrynic acid [cytosol] ⇌ HCO3- [extracellular] + leukotriene A4 [cytosol] + S-glutathionyl-ethacrynic acid [extracellular]. transport of leukotriene A4 (cytosol to extracellular), encoded by SLCO1B1. PMID 14579113, 11076396. MetaNetX MNXR106141.
- HCO3- [cytosol] + leukotriene B4 [extracellular] + S-glutathionyl-2-4-dinitrobenzene [cytosol] ⇌ HCO3- [extracellular] + leukotriene B4 [cytosol] + S-glutathionyl-2-4-dinitrobenzene [extracellular]. transport of leukotriene B4 (cytosol to extracellular), encoded by SLCO1B1. PMID 14579113, 11076396. MetaNetX MNXR106143.
- HCO3- [cytosol] + leukotriene B4 [extracellular] + S-glutathionyl-ethacrynic acid [cytosol] ⇌ HCO3- [extracellular] + leukotriene B4 [cytosol] + S-glutathionyl-ethacrynic acid [extracellular]. transport of leukotriene B4 (cytosol to extracellular), encoded by SLCO1B1. PMID 14579113, 11076396. MetaNetX MNXR106144.
- HCO3- [cytosol] + leukotriene E4 [extracellular] + S-glutathionyl-2-4-dinitrobenzene [cytosol] ⇌ HCO3- [extracellular] + leukotriene E4 [cytosol] + S-glutathionyl-2-4-dinitrobenzene [extracellular]. transport of leukotriene E4 (cytosol to extracellular), encoded by SLCO1B1. PMID 14579113, 11076396. MetaNetX MNXR106146.
- HCO3- [cytosol] + leukotriene E4 [extracellular] + S-glutathionyl-ethacrynic acid [cytosol] ⇌ HCO3- [extracellular] + leukotriene E4 [cytosol] + S-glutathionyl-ethacrynic acid [extracellular]. transport of leukotriene E4 (cytosol to extracellular), encoded by SLCO1B1. PMID 14579113, 11076396. MetaNetX MNXR106147.
- HCO3- [cytosol] + leukotriene F4 [extracellular] + S-glutathionyl-2-4-dinitrobenzene [cytosol] ⇌ HCO3- [extracellular] + leukotriene F4 [cytosol] + S-glutathionyl-2-4-dinitrobenzene [extracellular]. transport of leukotriene F4 (cytosol to extracellular), encoded by SLCO1B1. PMID 14579113, 11076396. MetaNetX MNXR106149.
- HCO3- [cytosol] + leukotriene F4 [extracellular] + S-glutathionyl-ethacrynic acid [cytosol] ⇌ HCO3- [extracellular] + leukotriene F4 [cytosol] + S-glutathionyl-ethacrynic acid [extracellular]. transport of leukotriene F4 (cytosol to extracellular), encoded by SLCO1B1. PMID 14579113, 11076396. MetaNetX MNXR106150.
- HCO3- [cytosol] + prostaglandin A1 [extracellular] + S-glutathionyl-2-4-dinitrobenzene [cytosol] ⇌ HCO3- [extracellular] + prostaglandin A1 [cytosol] + S-glutathionyl-2-4-dinitrobenzene [extracellular]. transport of prostaglandin A1 (cytosol to extracellular), encoded by SLCO1B1. PMID 14579113, 11076396. MetaNetX MNXR106155.
- HCO3- [cytosol] + prostaglandin A1 [extracellular] + S-glutathionyl-ethacrynic acid [cytosol] ⇌ HCO3- [extracellular] + prostaglandin A1 [cytosol] + S-glutathionyl-ethacrynic acid [extracellular]. transport of prostaglandin A1 (cytosol to extracellular), encoded by SLCO1B1. PMID 14579113, 11076396. MetaNetX MNXR106156.
- HCO3- [cytosol] + prostaglandin A2 [extracellular] + S-glutathionyl-2-4-dinitrobenzene [cytosol] ⇌ HCO3- [extracellular] + prostaglandin A2 [cytosol] + S-glutathionyl-2-4-dinitrobenzene [extracellular]. transport of prostaglandin A2 (cytosol to extracellular), encoded by SLCO1B1. PMID 14579113, 11076396. MetaNetX MNXR106158.
- HCO3- [cytosol] + prostaglandin A2 [extracellular] + S-glutathionyl-ethacrynic acid [cytosol] ⇌ HCO3- [extracellular] + prostaglandin A2 [cytosol] + S-glutathionyl-ethacrynic acid [extracellular]. transport of prostaglandin A2 (cytosol to extracellular), encoded by SLCO1B1. PMID 14579113, 11076396. MetaNetX MNXR106159.
- HCO3- [cytosol] + prostaglandin B1 [extracellular] + S-glutathionyl-2-4-dinitrobenzene [cytosol] ⇌ HCO3- [extracellular] + prostaglandin B1 [cytosol] + S-glutathionyl-2-4-dinitrobenzene [extracellular]. transport of prostaglandin B1 (cytosol to extracellular), encoded by SLCO1B1. PMID 14579113, 11076396. MetaNetX MNXR106161.
- HCO3- [cytosol] + prostaglandin B1 [extracellular] + S-glutathionyl-ethacrynic acid [cytosol] ⇌ HCO3- [extracellular] + prostaglandin B1 [cytosol] + S-glutathionyl-ethacrynic acid [extracellular]. transport of prostaglandin B1 (cytosol to extracellular), encoded by SLCO1B1. PMID 14579113, 11076396. MetaNetX MNXR106162.
- HCO3- [cytosol] + prostaglandin B2 [extracellular] + S-glutathionyl-2-4-dinitrobenzene [cytosol] ⇌ HCO3- [extracellular] + prostaglandin B2 [cytosol] + S-glutathionyl-2-4-dinitrobenzene [extracellular]. transport of prostaglandin B2 (cytosol to extracellular), encoded by SLCO1B1. PMID 14579113, 11076396. MetaNetX MNXR106164.
- HCO3- [cytosol] + prostaglandin B2 [extracellular] + S-glutathionyl-ethacrynic acid [cytosol] ⇌ HCO3- [extracellular] + prostaglandin B2 [cytosol] + S-glutathionyl-ethacrynic acid [extracellular]. transport of prostaglandin B2 (cytosol to extracellular), encoded by SLCO1B1. PMID 14579113, 11076396. MetaNetX MNXR106165.
- HCO3- [cytosol] + prostaglandin C1 [extracellular] + S-glutathionyl-2-4-dinitrobenzene [cytosol] ⇌ HCO3- [extracellular] + prostaglandin C1 [cytosol] + S-glutathionyl-2-4-dinitrobenzene [extracellular]. transport of prostaglandin C1 (cytosol to extracellular), encoded by SLCO1B1. PMID 14579113, 11076396. MetaNetX MNXR106167.
- HCO3- [cytosol] + prostaglandin C1 [extracellular] + S-glutathionyl-ethacrynic acid [cytosol] ⇌ HCO3- [extracellular] + prostaglandin C1 [cytosol] + S-glutathionyl-ethacrynic acid [extracellular]. transport of prostaglandin C1 (cytosol to extracellular), encoded by SLCO1B1. PMID 14579113, 11076396. MetaNetX MNXR106168.
- HCO3- [cytosol] + prostaglandin C2 [extracellular] + S-glutathionyl-2-4-dinitrobenzene [cytosol] ⇌ HCO3- [extracellular] + prostaglandin C2 [cytosol] + S-glutathionyl-2-4-dinitrobenzene [extracellular]. transport of prostaglandin C2 (cytosol to extracellular), encoded by SLCO1B1. PMID 14579113, 11076396. MetaNetX MNXR106170.
- HCO3- [cytosol] + prostaglandin C2 [extracellular] + S-glutathionyl-ethacrynic acid [cytosol] ⇌ HCO3- [extracellular] + prostaglandin C2 [cytosol] + S-glutathionyl-ethacrynic acid [extracellular]. transport of prostaglandin C2 (cytosol to extracellular), encoded by SLCO1B1. PMID 14579113, 11076396. MetaNetX MNXR106171.
- HCO3- [cytosol] + prostaglandin D1 [extracellular] + S-glutathionyl-2-4-dinitrobenzene [cytosol] ⇌ HCO3- [extracellular] + prostaglandin D1 [cytosol] + S-glutathionyl-2-4-dinitrobenzene [extracellular]. transport of prostaglandin D1 (cytosol to extracellular), encoded by SLCO1B1. PMID 14579113, 11076396. MetaNetX MNXR106173.
- HCO3- [cytosol] + prostaglandin D1 [extracellular] + S-glutathionyl-ethacrynic acid [cytosol] ⇌ HCO3- [extracellular] + prostaglandin D1 [cytosol] + S-glutathionyl-ethacrynic acid [extracellular]. transport of prostaglandin D1 (cytosol to extracellular), encoded by SLCO1B1. PMID 14579113, 11076396. MetaNetX MNXR106174.
- HCO3- [cytosol] + prostaglandin D2 [extracellular] + S-glutathionyl-2-4-dinitrobenzene [cytosol] ⇌ HCO3- [extracellular] + prostaglandin D2 [cytosol] + S-glutathionyl-2-4-dinitrobenzene [extracellular]. transport of prostaglandin D2 (cytosol to extracellular), encoded by SLCO1B1. PMID 14579113, 11076396. MetaNetX MNXR106176.
- HCO3- [cytosol] + prostaglandin D2 [extracellular] + S-glutathionyl-ethacrynic acid [cytosol] ⇌ HCO3- [extracellular] + prostaglandin D2 [cytosol] + S-glutathionyl-ethacrynic acid [extracellular]. transport of prostaglandin D2 (cytosol to extracellular), encoded by SLCO1B1. PMID 14579113, 11076396. MetaNetX MNXR106177.
- HCO3- [cytosol] + prostaglandin D3 [extracellular] + S-glutathionyl-2-4-dinitrobenzene [cytosol] ⇌ HCO3- [extracellular] + prostaglandin D3 [cytosol] + S-glutathionyl-2-4-dinitrobenzene [extracellular]. transport of prostaglandin D3 (cytosol to extracellular), encoded by SLCO1B1. PMID 14579113, 11076396. MetaNetX MNXR106179.
- HCO3- [cytosol] + prostaglandin D3 [extracellular] + S-glutathionyl-ethacrynic acid [cytosol] ⇌ HCO3- [extracellular] + prostaglandin D3 [cytosol] + S-glutathionyl-ethacrynic acid [extracellular]. transport of prostaglandin D3 (cytosol to extracellular), encoded by SLCO1B1. PMID 14579113, 11076396. MetaNetX MNXR106180.
- HCO3- [cytosol] + prostaglandin E1 [extracellular] + S-glutathionyl-2-4-dinitrobenzene [cytosol] ⇌ HCO3- [extracellular] + prostaglandin E1 [cytosol] + S-glutathionyl-2-4-dinitrobenzene [extracellular]. transport of prostaglandin E1 (cytosol to extracellular), encoded by SLCO1B1. PMID 14579113, 11076396. MetaNetX MNXR106182.
- HCO3- [cytosol] + prostaglandin E1 [extracellular] + S-glutathionyl-ethacrynic acid [cytosol] ⇌ HCO3- [extracellular] + prostaglandin E1 [cytosol] + S-glutathionyl-ethacrynic acid [extracellular]. transport of prostaglandin E1 (cytosol to extracellular), encoded by SLCO1B1. PMID 14579113, 11076396. MetaNetX MNXR106183.
- HCO3- [cytosol] + prostaglandin E3 [extracellular] + S-glutathionyl-2-4-dinitrobenzene [cytosol] ⇌ HCO3- [extracellular] + prostaglandin E3 [cytosol] + S-glutathionyl-2-4-dinitrobenzene [extracellular]. transport of prostaglandin E3 (cytosol to extracellular), encoded by SLCO1B1. PMID 14579113, 11076396. MetaNetX MNXR106185.
- HCO3- [cytosol] + prostaglandin E3 [extracellular] + S-glutathionyl-ethacrynic acid [cytosol] ⇌ HCO3- [extracellular] + prostaglandin E3 [cytosol] + S-glutathionyl-ethacrynic acid [extracellular]. transport of prostaglandin E3 (cytosol to extracellular), encoded by SLCO1B1. PMID 14579113, 11076396. MetaNetX MNXR106186.
- HCO3- [cytosol] + prostaglandin F1alpha [extracellular] + S-glutathionyl-2-4-dinitrobenzene [cytosol] ⇌ HCO3- [extracellular] + prostaglandin F1alpha [cytosol] + S-glutathionyl-2-4-dinitrobenzene [extracellular]. transport of prostaglandin F1alpha (cytosol to extracellular), encoded by SLCO1B1. PMID 14579113, 11076396. MetaNetX MNXR106188.
- HCO3- [cytosol] + prostaglandin F1alpha [extracellular] + S-glutathionyl-ethacrynic acid [cytosol] ⇌ HCO3- [extracellular] + prostaglandin F1alpha [cytosol] + S-glutathionyl-ethacrynic acid [extracellular]. transport of prostaglandin F1alpha (cytosol to extracellular), encoded by SLCO1B1. PMID 14579113, 11076396. MetaNetX MNXR106189.
- HCO3- [cytosol] + prostaglandin F2alpha [extracellular] + S-glutathionyl-2-4-dinitrobenzene [cytosol] ⇌ HCO3- [extracellular] + prostaglandin F2alpha [cytosol] + S-glutathionyl-2-4-dinitrobenzene [extracellular]. transport of prostaglandin F2alpha (cytosol to extracellular), encoded by SLCO1B1. PMID 14579113, 11076396. MetaNetX MNXR106191.
- HCO3- [cytosol] + prostaglandin F2alpha [extracellular] + S-glutathionyl-ethacrynic acid [cytosol] ⇌ HCO3- [extracellular] + prostaglandin F2alpha [cytosol] + S-glutathionyl-ethacrynic acid [extracellular]. transport of prostaglandin F2alpha (cytosol to extracellular), encoded by SLCO1B1. PMID 14579113, 11076396. MetaNetX MNXR106192.
- HCO3- [cytosol] + prostaglandin F2beta [extracellular] + S-glutathionyl-2-4-dinitrobenzene [cytosol] ⇌ HCO3- [extracellular] + prostaglandin F2beta [cytosol] + S-glutathionyl-2-4-dinitrobenzene [extracellular]. transport of prostaglandin F2beta (cytosol to extracellular), encoded by SLCO1B1. PMID 14579113, 11076396. MetaNetX MNXR106194.
- HCO3- [cytosol] + prostaglandin F2beta [extracellular] + S-glutathionyl-ethacrynic acid [cytosol] ⇌ HCO3- [extracellular] + prostaglandin F2beta [cytosol] + S-glutathionyl-ethacrynic acid [extracellular]. transport of prostaglandin F2beta (cytosol to extracellular), encoded by SLCO1B1. PMID 14579113, 11076396. MetaNetX MNXR106195.
- HCO3- [cytosol] + prostaglandin G2 [extracellular] + S-glutathionyl-2-4-dinitrobenzene [cytosol] ⇌ HCO3- [extracellular] + prostaglandin G2 [cytosol] + S-glutathionyl-2-4-dinitrobenzene [extracellular]. transport of prostaglandin G2 (cytosol to extracellular), encoded by SLCO1B1. PMID 14579113, 11076396. MetaNetX MNXR106197.
- HCO3- [cytosol] + prostaglandin G2 [extracellular] + S-glutathionyl-ethacrynic acid [cytosol] ⇌ HCO3- [extracellular] + prostaglandin G2 [cytosol] + S-glutathionyl-ethacrynic acid [extracellular]. transport of prostaglandin G2 (cytosol to extracellular), encoded by SLCO1B1. PMID 14579113, 11076396. MetaNetX MNXR106198.
- HCO3- [cytosol] + prostaglandin H2 [extracellular] + S-glutathionyl-2-4-dinitrobenzene [cytosol] ⇌ HCO3- [extracellular] + prostaglandin H2 [cytosol] + S-glutathionyl-2-4-dinitrobenzene [extracellular]. transport of prostaglandin H2 (cytosol to extracellular), encoded by SLCO1B1. PMID 14579113, 11076396. MetaNetX MNXR106200.
- HCO3- [cytosol] + prostaglandin H2 [extracellular] + S-glutathionyl-ethacrynic acid [cytosol] ⇌ HCO3- [extracellular] + prostaglandin H2 [cytosol] + S-glutathionyl-ethacrynic acid [extracellular]. transport of prostaglandin H2 (cytosol to extracellular), encoded by SLCO1B1. PMID 14579113, 11076396. MetaNetX MNXR106201.
- HCO3- [cytosol] + prostaglandin I2 [extracellular] + S-glutathionyl-2-4-dinitrobenzene [cytosol] ⇌ HCO3- [extracellular] + prostaglandin I2 [cytosol] + S-glutathionyl-2-4-dinitrobenzene [extracellular]. transport of prostaglandin I2 (cytosol to extracellular), encoded by SLCO1B1. PMID 14579113, 11076396. MetaNetX MNXR106203.
- HCO3- [cytosol] + prostaglandin I2 [extracellular] + S-glutathionyl-ethacrynic acid [cytosol] ⇌ HCO3- [extracellular] + prostaglandin I2 [cytosol] + S-glutathionyl-ethacrynic acid [extracellular]. transport of prostaglandin I2 (cytosol to extracellular), encoded by SLCO1B1. PMID 14579113, 11076396. MetaNetX MNXR106204.
- prostaglandin I2 [cytosol] ⇌ prostaglandin I2 [endoplasmic reticulum]. transport of prostaglandin I2 (cytosol to endoplasmic reticulum), no gene assigned.
- prostaglandin I2 [cytosol] ⇌ prostaglandin I2 [extracellular]. transport of prostaglandin I2 (cytosol to extracellular), encoded by SLC22A10. PMID 12883891, 12856180, 11023036, 1554704, 18021224, 4553030, 793184, 8725559, 8781017, 12739169. MetaNetX MNXR103207.
- prostaglandin H2 [cytosol] ⇌ prostaglandin H2 [endoplasmic reticulum]. transport of prostaglandin H2 (cytosol to endoplasmic reticulum), no gene assigned.
- prostaglandin H2 [cytosol] ⇌ prostaglandin H2 [extracellular]. transport of prostaglandin H2 (cytosol to extracellular), encoded by SLC22A10. PMID 12883891, 12856180, 11023036, 1554704, 18021224, 4553030, 793184, 8725559, 8781017, 12739169. MetaNetX MNXR106252.
- prostaglandin G2 [cytosol] ⇌ prostaglandin G2 [endoplasmic reticulum]. transport of prostaglandin G2 (cytosol to endoplasmic reticulum), no gene assigned.
- prostaglandin G2 [cytosol] ⇌ prostaglandin G2 [extracellular]. transport of prostaglandin G2 (cytosol to extracellular), encoded by SLC22A10. PMID 12883891, 12856180, 11023036, 1554704, 18021224, 4553030, 793184, 8725559, 8781017, 12739169. MetaNetX MNXR106251.
- prostaglandin F2beta [cytosol] ⇌ prostaglandin F2beta [extracellular]. transport of prostaglandin F2beta (cytosol to extracellular), encoded by SLC22A10. PMID 12883891, 12856180, 11023036, 1554704, 18021224, 4553030, 793184, 8725559, 8781017, 12739169. MetaNetX MNXR106250.
- prostaglandin F1alpha [cytosol] ⇌ prostaglandin F1alpha [extracellular]. transport of prostaglandin F1alpha (cytosol to extracellular), encoded by SLC22A10. PMID 12883891, 12856180, 11023036, 1554704, 18021224, 4553030, 793184, 8725559, 8781017, 12739169. MetaNetX MNXR106249.
- prostaglandin E3 [cytosol] ⇌ prostaglandin E3 [extracellular]. transport of prostaglandin E3 (cytosol to extracellular), no gene assigned. PMID 12883891, 12856180, 11023036, 1554704, 18021224, 4553030, 793184, 8725559, 8781017, 12739169. MetaNetX MNXR106248.
- prostaglandin E3 [nucleus] ⇌ prostaglandin E3 [cytosol]. Transport of Prostaglandin E3, Intracellular, no gene assigned.
- prostaglandin D3 [cytosol] ⇌ prostaglandin D3 [extracellular]. transport of prostaglandin D3 (cytosol to extracellular), encoded by SLC22A10. PMID 12883891, 12856180, 11023036, 1554704, 18021224, 4553030, 793184, 8725559, 8781017, 12739169. MetaNetX MNXR106246.
- prostaglandin D2 [cytosol] ⇌ prostaglandin D2 [endoplasmic reticulum]. transport of prostaglandin D2 (cytosol to endoplasmic reticulum), no gene assigned. Rhea 50979, 50976.
- prostaglandin D1 [cytosol] ⇌ prostaglandin D1 [extracellular]. transport of prostaglandin D1 (cytosol to extracellular), encoded by SLC22A10. PMID 12883891, 12856180, 11023036, 1554704, 18021224, 4553030, 793184, 8725559, 8781017, 12739169. MetaNetX MNXR106244.
- prostaglandin C2 [cytosol] ⇌ prostaglandin C2 [extracellular]. transport of prostaglandin C2 (cytosol to extracellular), encoded by SLC22A10. PMID 12883891, 12856180, 11023036, 1554704, 18021224, 4553030, 793184, 8725559, 8781017, 12739169. MetaNetX MNXR106243.
- prostaglandin C1 [cytosol] ⇌ prostaglandin C1 [extracellular]. transport of prostaglandin C1 (cytosol to extracellular), encoded by SLC22A10. PMID 12883891, 12856180, 11023036, 1554704, 18021224, 4553030, 793184, 8725559, 8781017, 12739169. MetaNetX MNXR106242.
- prostaglandin B2 [cytosol] ⇌ prostaglandin B2 [extracellular]. transport of prostaglandin B2 (cytosol to extracellular), encoded by SLC22A10. PMID 12883891, 12856180, 11023036, 1554704, 18021224, 4553030, 793184, 8725559, 8781017, 12739169. MetaNetX MNXR106241.
- prostaglandin B1 [cytosol] ⇌ prostaglandin B1 [extracellular]. transport of prostaglandin B1 (cytosol to extracellular), encoded by SLC22A10. PMID 12883891, 12856180, 11023036, 1554704, 18021224, 4553030, 793184, 8725559, 8781017, 12739169. MetaNetX MNXR106240.
- prostaglandin A2 [cytosol] ⇌ prostaglandin A2 [extracellular]. transport of prostaglandin A2 (cytosol to extracellular), no gene assigned. PMID 12883891, 12856180, 11023036, 1554704, 18021224, 4553030, 793184, 8725559, 8781017, 12739169. MetaNetX MNXR106239.
- prostaglandin A2 [endoplasmic reticulum] ⇌ prostaglandin A2 [cytosol]. Transport of Prostaglandin A2, Intracellular, no gene assigned.
- prostaglandin A1 [cytosol] ⇌ prostaglandin A1 [extracellular]. transport of prostaglandin A1 (cytosol to extracellular), encoded by SLC22A10. PMID 12883891, 12856180, 11023036, 1554704, 18021224, 4553030, 793184, 8725559, 8781017, 12739169. MetaNetX MNXR106238.
- leukotriene F4 [cytosol] ⇌ leukotriene F4 [extracellular]. transport of leukotriene F4 (cytosol to extracellular), encoded by SLC22A10. PMID 12883891, 12856180, 11023036, 1554704, 18021224, 4553030, 793184, 8725559, 8781017, 12739169.
- leukotriene E4 [cytosol] ⇌ leukotriene E4 [extracellular]. transport of leukotriene E4 (cytosol to extracellular), encoded by SLC22A10. PMID 12883891, 12856180, 11023036, 1554704, 18021224, 4553030, 793184, 8725559, 8781017, 12739169.
- leukotriene E4 [cytosol] ⇌ leukotriene E4 [nucleus]. transport of leukotriene E4 (cytosol to nucleus), no gene assigned.
- leukotriene E4 [cytosol] → leukotriene E4 [peroxisome]. transport of leukotriene E4 (cytosol to peroxisome), no gene assigned.
- leukotriene B4 [cytosol] ⇌ leukotriene B4 [peroxisome]. transport of leukotriene B4 (cytosol to peroxisome), no gene assigned.
- leukotriene B4 [cytosol] ⇌ leukotriene B4 [extracellular]. transport of leukotriene B4 (cytosol to extracellular), encoded by SLC22A10. PMID 12883891, 12856180, 11023036, 1554704, 18021224, 4553030, 793184, 8725559, 8781017, 12739169.
- leukotriene A4 [cytosol] ⇌ leukotriene A4 [nucleus]. transport of leukotriene A4 (cytosol to nucleus), no gene assigned.
- leukotriene A4 [cytosol] ⇌ leukotriene A4 [extracellular]. transport of leukotriene A4 (cytosol to extracellular), encoded by SLC22A10. PMID 12883891, 12856180, 11023036, 1554704, 18021224, 4553030, 793184, 8725559, 8781017, 12739169.
- LTD4 [cytosol] ⇌ LTD4 [extracellular]. transport of LTD4 (cytosol to extracellular), no gene assigned. PMID 12883891, 12856180, 11023036, 1554704, 18021224, 4553030, 793184, 8725559, 8781017, 12739169.
- glycochenodeoxycholate [cytosol] + lepidimoide [cytosol] ⇌ glycochenodeoxycholate [extracellular] + lepidimoide [extracellular]. transport of glycochenodeoxycholate and lepidimoide (cytosol to extracellular), no gene assigned. MetaNetX MNXR105430.
- glycochenodeoxycholate [extracellular] + 2 Na+ [extracellular] → glycochenodeoxycholate [cytosol] + 2 Na+ [cytosol]. solute carrier (glycochenodeoxycholate), encoded by SLC10A1 or SLC10A2. PMID 11076396, 11819755, 17404808, 6384004. MetaNetX MNXR105480.
- 5beta-cholestane-3alpha,7alpha-diol [cytosol] ⇌ 5beta-cholestane-3alpha,7alpha-diol [mitochondria]. transport of 5beta-cholestane-3alpha,7alpha-diol (cytosol to mitochondria), no gene assigned. PMID 12543708. MetaNetX MNXR105426, MNXR125301.
- 3alpha,7alpha-dihydroxy-5beta-cholestanate [cytosol] ⇌ 3alpha,7alpha-dihydroxy-5beta-cholestanate [mitochondria]. transport of 3alpha,7alpha-dihydroxy-5beta-cholestanate (cytosol to mitochondria) (EC 2.3.1.176, 2.3.1.16), encoded by (HADHA and HADHB) or (ACAA1 and HADHA) or MYO5B or ACAA2. PMID 12543708. MetaNetX MNXR125300.
- 3alpha,7alpha-dihydroxy-5beta-cholestanate [cytosol] ⇌ 3alpha,7alpha-dihydroxy-5beta-cholestanate [endoplasmic reticulum]. transport of 3alpha,7alpha-dihydroxy-5beta-cholestanate (cytosol to endoplasmic reticulum), no gene assigned. PMID 12543708. MetaNetX MNXR97377.
- 3alpha,7alpha-dihydroxy-5beta-cholestanate [cytosol] + ATP [cytosol] + H2O [cytosol] → 3alpha,7alpha-dihydroxy-5beta-cholestanate [peroxisome] + ADP [cytosol] + H+ [cytosol] + Pi [cytosol]. transport of 3alpha,7alpha-dihydroxy-5beta-cholestanate (cytosol to peroxisome), encoded by ABCD3. PMID 17173541. MetaNetX MNXR204572.
- 25(R)DHCA-CoA [cytosol] ⇌ 25(R)DHCA-CoA [peroxisome]. transport of 25(R)DHCA-CoA (cytosol to peroxisome), no gene assigned. PMID 12543708. MetaNetX MNXR105428, MNXR125299.
- 25(R)DHCA-CoA [endoplasmic reticulum] + 2 ATP [endoplasmic reticulum] + 2 H2O [endoplasmic reticulum] → 25(R)DHCA-CoA [peroxisome] + 2 ADP [endoplasmic reticulum] + 2 H+ [endoplasmic reticulum] + 2 Pi [endoplasmic reticulum]. transport of 25(R)DHCA-CoA (endoplasmic reticulum to peroxisome), no gene assigned. PMID 12543708, 17034878. MetaNetX MNXR105423.
- chenodeoxycholoyl-CoA [cytosol] ⇌ chenodeoxycholoyl-CoA [peroxisome]. transport of chenodeoxycholoyl-CoA (cytosol to peroxisome), no gene assigned. PMID 10884298, 6469982. MetaNetX MNXR105425.
- chenodeoxycholoyl-CoA [cytosol] ⇌ chenodeoxycholoyl-CoA [endoplasmic reticulum]. transport of chenodeoxycholoyl-CoA (cytosol to endoplasmic reticulum), no gene assigned. PMID 10884298, 6469982. MetaNetX MNXR105425.
- 5beta-cholestan-3alpha,7alpha,12alpha,24(S)-tetrol [cytosol] → 5beta-cholestan-3alpha,7alpha,12alpha,24(S)-tetrol [mitochondria]. transport of 5beta-cholestan-3alpha,7alpha,12alpha,24... (cytosol to mitochondria), no gene assigned. PMID 12543708. MetaNetX MNXR125307.
- 5beta-cholestan-3alpha,7alpha,24(S)-triol [cytosol] → 5beta-cholestan-3alpha,7alpha,24(S)-triol [mitochondria]. transport of 5beta-cholestan-3alpha,7alpha,24(S)-triol (cytosol to mitochondria), no gene assigned. PMID 12543708. MetaNetX MNXR125302.
- tetraHCA [mitochondria] → tetraHCA [cytosol]. transport of tetraHCA (cytosol to mitochondria), no gene assigned. PMID 12543708. MetaNetX MNXR125303.
- 3,7,24THCA [mitochondria] → 3,7,24THCA [cytosol]. transport of 3,7,24THCA (cytosol to mitochondria), no gene assigned. PMID 12543708. MetaNetX MNXR125308.
- 25(R)TetraHCA-CoA [cytosol] → 25(R)TetraHCA-CoA [peroxisome]. transport of 25(R)TetraHCA-CoA (cytosol to peroxisome), no gene assigned. PMID 12543708. MetaNetX MNXR125305.
- 3,7,24THCA-CoA [cytosol] → 3,7,24THCA-CoA [peroxisome]. transport of 3,7,24THCA-CoA (cytosol to peroxisome), no gene assigned. PMID 12543708. MetaNetX MNXR125304.
- 27-hydroxycholesterol [cytosol] ⇌ 27-hydroxycholesterol [mitochondria]. transport of 27-hydroxycholesterol (cytosol to mitochondria), no gene assigned.
- 5beta-cholestane-3alpha,7alpha,12alpha,26-tetrol [cytosol] ⇌ 5beta-cholestane-3alpha,7alpha,12alpha,26-tetrol [mitochondria]. transport of 5beta-cholestane-3alpha,7alpha,12alpha,2... (cytosol to mitochondria), no gene assigned. PMID 12543708. MetaNetX MNXR125311.
- 5beta-cholestane-3alpha,7alpha,26-triol [cytosol] → 5beta-cholestane-3alpha,7alpha,26-triol [mitochondria]. transport of 5beta-cholestane-3alpha,7alpha,26-triol (cytosol to mitochondria), no gene assigned. PMID 12543708. MetaNetX MNXR105426, MNXR125310.
- 2 ATP [peroxisome] + 2 H2O [peroxisome] + taurocholate [peroxisome] → 2 ADP [peroxisome] + 2 H+ [peroxisome] + 2 Pi [peroxisome] + taurocholate [extracellular]. transport of taurocholate (extracellular to peroxisome), no gene assigned. PMID 12663868, 14716480, 15209530, 15297262, 1599411, 17416343, 9068608. MetaNetX MNXR104744.
- Na+ [extracellular] + taurocholate [extracellular] → Na+ [cytosol] + taurocholate [cytosol]. transport of taurocholate (cytosol to extracellular), encoded by SLC10A1. PMID 6469982.
- 2 ATP [peroxisome] + 2 H2O [peroxisome] + taurochenodeoxycholate [peroxisome] → 2 ADP [peroxisome] + 2 H+ [peroxisome] + 2 Pi [peroxisome] + taurochenodeoxycholate [extracellular]. transport of taurochenodeoxycholate (extracellular to peroxisome), no gene assigned. PMID 15297262, 17416343. MetaNetX MNXR105431.
- 2 Na+ [extracellular] + taurochenodeoxycholate [extracellular] → 2 Na+ [cytosol] + taurochenodeoxycholate [cytosol]. solute carrier (taurochenodeoxycholate), encoded by SLC10A1 or SLC10A2. PMID 11076396, 11819755, 17404808, 6384004. MetaNetX MNXR105479.
- ATP [cytosol] + H2O [cytosol] + taurochenodeoxycholate [cytosol] → ADP [cytosol] + H+ [cytosol] + Pi [cytosol] + taurochenodeoxycholate [extracellular]. taurochenodeoxycholate phosphorylation, encoded by ABCB11 or ABCC1 or ABCC3 or ABCC4 or SLC51A or SLC51B. PMID 12663868, 17404808, 11076396. Rhea 50065, 50064; MetaNetX MNXR207149.
- cholesterol [cytosol] ⇌ cholesterol [mitochondria]. transport of cholesterol (cytosol to mitochondria), no gene assigned. Rhea 39750, 39747.
- cholesterol [cytosol] ⇌ cholesterol [Golgi apparatus]. transport of cholesterol (cytosol to Golgi apparatus), encoded by HDLBP or NPC1. Rhea 39750, 39747.
- cholesterol [cytosol] ⇌ cholesterol [lysosome]. transport of cholesterol (cytosol to lysosome), encoded by HDLBP or NPC1. Rhea 39750, 39747; MetaNetX MNXR96700.
- cholesterol [lysosome] ⇌ cholesterol [endoplasmic reticulum]. transport of cholesterol (lysosome to endoplasmic reticulum), no gene assigned. Rhea 39750, 39747.
- cholesterol-STAR [cytosol] ⇌ cholesterol-STAR [mitochondria]. transport of cholesterol-STAR (cytosol to mitochondria), no gene assigned.
- isocaproic-aldehyde [mitochondria] → isocaproic-aldehyde [cytosol]. transport of isocaproic-aldehyde (cytosol to mitochondria), no gene assigned. MetaNetX MNXR125315.
- pregnenolone [cytosol] ⇌ pregnenolone [mitochondria]. transport of pregnenolone (cytosol to mitochondria), no gene assigned. MetaNetX MNXR103167.
- pregnenolone [cytosol] ⇌ pregnenolone [endoplasmic reticulum]. transport of pregnenolone (cytosol to endoplasmic reticulum), no gene assigned.
- 11-deoxycortisol [cytosol] → 11-deoxycortisol [mitochondria]. transport of 11-deoxycortisol (cytosol to mitochondria), no gene assigned. PMID 15583024. MetaNetX MNXR125313.
- cortisol [cytosol] ⇌ cortisol [mitochondria]. transport of cortisol (cytosol to mitochondria), no gene assigned. MetaNetX MNXR125314.
- cortisol [cytosol] ⇌ cortisol [endoplasmic reticulum]. transport of cortisol (cytosol to endoplasmic reticulum), no gene assigned.
- 11-deoxycorticosterone [cytosol] → 11-deoxycorticosterone [mitochondria]. transport of 11-deoxycorticosterone (cytosol to mitochondria), no gene assigned. PMID 15583024. MetaNetX MNXR125312.
- aldosterone [mitochondria] → aldosterone [cytosol]. transport of aldosterone (cytosol to mitochondria), no gene assigned.
- aldosterone [cytosol] ⇌ aldosterone [extracellular]. transport of aldosterone (cytosol to extracellular), no gene assigned.
- estrone [cytosol] ⇌ estrone [endoplasmic reticulum]. transport of estrone (cytosol to endoplasmic reticulum), no gene assigned.
- estrone [cytosol] ⇌ estrone [lysosome]. transport of estrone (cytosol to lysosome), no gene assigned.
- estrone-2,3-quinone [cytosol] ⇌ estrone-2,3-quinone [mitochondria]. transport of estrone-2,3-quinone (cytosol to mitochondria), no gene assigned.
- estrone-2,3-quinone [cytosol] ⇌ estrone-2,3-quinone [endoplasmic reticulum]. transport of estrone-2,3-quinone (cytosol to endoplasmic reticulum), no gene assigned.
- estrone-2,3-quinone [cytosol] ⇌ estrone-2,3-quinone [peroxisome]. transport of estrone-2,3-quinone (cytosol to peroxisome), no gene assigned.
- estrone-3,4-quinone [cytosol] ⇌ estrone-3,4-quinone [mitochondria]. transport of estrone-3,4-quinone (cytosol to mitochondria), no gene assigned.
- estrone-3,4-quinone [cytosol] ⇌ estrone-3,4-quinone [endoplasmic reticulum]. transport of estrone-3,4-quinone (cytosol to endoplasmic reticulum), no gene assigned.
- estrone-3,4-quinone [cytosol] ⇌ estrone-3,4-quinone [peroxisome]. transport of estrone-3,4-quinone (cytosol to peroxisome), no gene assigned.
- 4-hydroxy-17beta-estradiol [cytosol] ⇌ 4-hydroxy-17beta-estradiol [lysosome]. transport of 4-hydroxy-17beta-estradiol (cytosol to lysosome), no gene assigned.
- 17beta-estradiol-3,4-semiquinone [cytosol] ⇌ 17beta-estradiol-3,4-semiquinone [lysosome]. transport of 17beta-estradiol-3,4-semiquinone (cytosol to lysosome), no gene assigned.
- 17beta-estradiol-3,4-quinone [cytosol] ⇌ 17beta-estradiol-3,4-quinone [endoplasmic reticulum]. transport of 17beta-estradiol-3,4-quinone (cytosol to endoplasmic reticulum), no gene assigned.
- 17beta-estradiol-3,4-quinone [cytosol] ⇌ 17beta-estradiol-3,4-quinone [peroxisome]. transport of 17beta-estradiol-3,4-quinone (cytosol to peroxisome), no gene assigned.
- 17beta-estradiol-3,4-quinone [cytosol] + H+ [inner mitochondria] → 17beta-estradiol-3,4-quinone [mitochondria] + H+ [mitochondria]. transport of 17beta-estradiol-3,4-quinone (cytosol to mitochondria), no gene assigned.
- 17beta-estradiol-2,3-semiquinone [cytosol] ⇌ 17beta-estradiol-2,3-semiquinone [lysosome]. transport of 17beta-estradiol-2,3-semiquinone (cytosol to lysosome), no gene assigned.
- 17beta-estradiol-2,3-quinone [cytosol] ⇌ 17beta-estradiol-2,3-quinone [endoplasmic reticulum]. transport of 17beta-estradiol-2,3-quinone (cytosol to endoplasmic reticulum), no gene assigned.
- 17beta-estradiol-2,3-quinone [cytosol] ⇌ 17beta-estradiol-2,3-quinone [peroxisome]. transport of 17beta-estradiol-2,3-quinone (cytosol to peroxisome), no gene assigned.
- 17beta-estradiol-2,3-quinone [cytosol] ⇌ 17beta-estradiol-2,3-quinone [mitochondria]. transport of 17beta-estradiol-2,3-quinone (cytosol to mitochondria), no gene assigned.
- H+ [inner mitochondria] + vitamin D3 [cytosol] → H+ [mitochondria] + vitamin D3 [mitochondria]. transport of vitamin D3 (cytosol to mitochondria), no gene assigned.
- calcitriol [cytosol] ⇌ calcitriol [mitochondria]. transport of calcitriol (cytosol to mitochondria), no gene assigned.
- 3alpha,7alpha-dihydroxy-5beta-cholest-24-enoyl-CoA [mitochondria] ⇌ 3alpha,7alpha-dihydroxy-5beta-cholest-24-enoyl-CoA [cytosol]. Postulated Transport Reaction, no gene assigned. PMID 10884298, 6469982.
- (6Z,9Z,12Z,15Z,18Z)-tetracosapentaenoyl-CoA [cytosol] ⇌ (6Z,9Z,12Z,15Z,18Z)-tetracosapentaenoyl-CoA [peroxisome]. transport of (6Z,9Z,12Z,15Z,18Z)-tetracosapentaenoyl-CoA (cytosol to peroxisome), encoded by ABCD1.